Thiamine metabolism - Mycobacterium tuberculosis variant africanum
KEGG pathway maf00730
Organism: Mycobacterium tuberculosis variant africanum (Prokaryotes > Bacteria > Actinomycetota > Mycobacterium)
Projected from a reference pathway through KEGG orthologs, so not all of it need apply to this organism.
Class: Metabolism > Metabolism of cofactors and vitamins

Thiamine biosynthesis, prokaryotes, AIR (+ DXP/glycine) => TMP/TPP (module M00895, partly present):
1. Sulfur-carrier protein => Adenylyl-[sulfur-carrier protein]. Reaction R07459. No gene is listed for this step.
2. Adenylyl-[sulfur-carrier protein] => Thiocarboxy-[sulfur-carrier protein]. Reaction R07461. No gene is listed for this step.
3. New starting compound: Glycine => Iminoglycine. Glycine + Oxygen <=> Iminoglycine + Hydrogen peroxide (R07463, EC 1.4.3.19). Catalysed by glycine oxidase: thiO (MAF_04170).
4. 1-Deoxy-D-xylulose 5-phosphate + Iminoglycine + Thiocarboxy-[sulfur-carrier protein] => 2-[(2R,5Z)-2-Carboxy-4-methylthiazol-5(2H)-ylidene]ethyl phosphate. 1-Deoxy-D-xylulose 5-phosphate + Iminoglycine + Thiocarboxy-[sulfur-carrier protein] <=> 2-[(2R,5Z)-2-Carboxy-4-methylthiazol-5(2H)-ylidene]ethyl phosphate + Sulfur-carrier protein + 2 H2O (R10247, EC 2.8.1.10). Catalysed by thiazole synthase: thiG (MAF_04190).
5. 2-[(2R,5Z)-2-Carboxy-4-methylthiazol-5(2H)-ylidene]ethyl phosphate => 2-(2-Carboxy-4-methylthiazol-5-yl)ethyl phosphate. Reaction R09977. No gene is listed for this step.
6. New starting compound: Aminoimidazole ribotide => 4-Amino-2-methyl-5-(phosphooxymethyl)pyrimidine. Aminoimidazole ribotide + S-Adenosyl-L-methionine <=> 4-Amino-2-methyl-5-(phosphooxymethyl)pyrimidine + 5'-Deoxyadenosine + L-Methionine + Formate + CO (R03472, EC 4.1.99.17). Catalysed by phosphomethylpyrimidine synthase: thiC (MAF_04250).
7. 4-Amino-2-methyl-5-(phosphooxymethyl)pyrimidine => 4-Amino-5-hydroxymethyl-2-methylpyrimidine diphosphate. ATP + 4-Amino-2-methyl-5-(phosphooxymethyl)pyrimidine <=> ADP + 4-Amino-5-hydroxymethyl-2-methylpyrimidine diphosphate (R04509, EC 2.7.4.7). Catalysed by hydroxymethylpyrimidine/phosphomethylpyrimidine kinase: thiD (MAF_04240).
8. 4-Amino-5-hydroxymethyl-2-methylpyrimidine diphosphate + 2-(2-Carboxy-4-methylthiazol-5-yl)ethyl phosphate => Thiamin monophosphate. 4-Amino-5-hydroxymethyl-2-methylpyrimidine diphosphate + 2-(2-Carboxy-4-methylthiazol-5-yl)ethyl phosphate <=> Thiamin monophosphate + Diphosphate + CO2 (R10712, EC 2.5.1.3). Catalysed by thiamine-phosphate pyrophosphorylase: thiE (MAF_04160).
9. Thiamin monophosphate => Thiamin diphosphate. ATP + Thiamin monophosphate <=> ADP + Thiamin diphosphate (R00617, EC 2.7.4.16). Catalysed by thiamine-monophosphate kinase: thiL (MAF_29820).

Thiamine salvage pathway, HMP/HET => TMP (module M00899, partly present):
1. 5-(2-Hydroxyethyl)-4-methylthiazole => 4-Methyl-5-(2-phosphooxyethyl)thiazole. Reaction R04448. No gene is listed for this step.
2. New starting compound: 4-Amino-5-hydroxymethyl-2-methylpyrimidine => 4-Amino-2-methyl-5-(phosphooxymethyl)pyrimidine. ATP + 4-Amino-5-hydroxymethyl-2-methylpyrimidine <=> ADP + 4-Amino-2-methyl-5-(phosphooxymethyl)pyrimidine (R03471, EC 2.7.1.49). Catalysed by hydroxymethylpyrimidine/phosphomethylpyrimidine kinase: thiD.
3. 4-Amino-2-methyl-5-(phosphooxymethyl)pyrimidine => 4-Amino-5-hydroxymethyl-2-methylpyrimidine diphosphate. Reaction R04509 (thiD), as in step 7 of module M00895.
4. 4-Amino-5-hydroxymethyl-2-methylpyrimidine diphosphate + 4-Methyl-5-(2-phosphooxyethyl)thiazole => Thiamin monophosphate. 4-Amino-5-hydroxymethyl-2-methylpyrimidine diphosphate + 4-Methyl-5-(2-phosphooxyethyl)thiazole <=> Diphosphate + Thiamin monophosphate (R03223, EC 2.5.1.3). Catalysed by thiamine-phosphate pyrophosphorylase: thiE.

Further reactions:
* Thiamin monophosphate => Thiamine. Thiamin monophosphate + H2O <=> Thiamine + Orthophosphate (R02135, EC 3.1.3.100). Catalysed by ribosome biogenesis GTPase / thiamine phosphate phosphatase: MAF_32400.
* Thiamin diphosphate => Thiamin monophosphate. Thiamin diphosphate + H2O <=> Thiamin monophosphate + Orthophosphate (R00615, EC 3.6.1.-). Catalysed by ribosome biogenesis GTPase / thiamine phosphate phosphatase: MAF_32400.
* Thiamin diphosphate => Thiamin triphosphate. Thiamin diphosphate + ADP <=> Thiamin triphosphate + AMP (R11319, EC 2.7.4.3). Catalysed by adenylate kinase: adk (MAF_07430).
* D-Glyceraldehyde 3-phosphate + Pyruvate => 1-Deoxy-D-xylulose 5-phosphate. Pyruvate + D-Glyceraldehyde 3-phosphate <=> 1-Deoxy-D-xylulose 5-phosphate + CO2 (R05636, EC 2.2.1.7). Catalysed by 1-deoxy-D-xylulose-5-phosphate synthase: dxs1 (MAF_26860).
* [Enzyme]-cysteine + L-Cysteine => [Enzyme]-S-sulfanylcysteine. [Enzyme]-cysteine + L-Cysteine <=> [Enzyme]-S-sulfanylcysteine + L-Alanine (R07460, EC 2.8.1.7). Catalysed by cysteine desulfurase: iscS (MAF_30320).
